# Cardiolipin Biosynthesis CL(12:0/14:0/15:1(9Z)/27:1(9Z)) (PW006192)

Organism: Saccharomyces cerevisiae S288C
Source: YMDB

## Proteins
Probable 1-acyl-sn-glycerol-3-phosphate acyltransferase (SLC1, YDL052C, P33333); Glycerol-3-phosphate O-acyltransferase 1 (GPT1, YBL011W, P32784); Glycerol-3-phosphate O-acyltransferase 2 (GPT2, YKR067W, P36148); Lysophospholipid acyltransferase (ALE1, YOR175C, Q08548); CDP-diacylglycerol--glycerol-3-phosphate 3-phosphatidyltransferase (PGS1, YCL004W, P25578); Phosphatidate cytidylyltransferase (CDS1, YBR029C, P38221); Cardiolipin synthase (CRD1, YDL142C, Q07560); Lipase 5 (TGL5, YOR081C, Q12043); Lipase 4 (TGL4, YKR089C, P36165); Phosphatidylglycerophosphatase GEP4, mitochondrial (GEP4, YHR100C, P38812); Taz1p (N1NWI7); Cld1p (N1P9W4); Mitochondrial distribution and morphology protein 35 (MDM35, YKL053C-A, O60200); Mitochondrial distribution and morphology protein 10 (MDM10, YAL010C, P18409); Maintenance of mitochondrial morphology protein 1 (MMM1, YLL006W, P41800); Mitochondrial distribution and morphology protein 34 (MDM34, YGL219C, P53083); Phosphatidate cytidylyltransferase, mitochondrial (TAM41, YGR046W, P53230); Protein UPS1, mitochondrial (UPS1, YLR193C, Q05776); Lysophosphatidic acid:oleoyl-CoA acyltransferase 1 (LOA1, YPR139C, Q06508); Mitochondrial distribution and morphology protein 12 (MDM12, YOL009C, Q92328)

## Metabolites
Coenzyme A; Glycerol 3-phosphate; Pyrophosphate; LPA(16:0/0:0); Cytidine triphosphate; Palmityl-CoA; Dihydroxyacetone phosphate; Cytidine monophosphate; NADPH; NADP; hexadec-2-enoyl-CoA; palmitoyl-CoA; hydron; water; phosphate; PA(16:0/16:1(9Z)); CL(12:0/14:0/15:1(9Z)/27:1(9Z)); 1-MLCL(0:0/16:0/16:0/16:0); 2-MLCL(16:0/16:0/16:0/0:0); CDP-DG(12:0/14:0); CDP-DG(15:1(9Z)/27:1(9Z)); PA(12:0/14:0); PGP(16:0/16:0); PG(16:0/16:0); Glycerone phosphate

## Reactions of these enzymes among the pathway's metabolites
1. PA(12:0/14:0) + Hydrogen Ion + Cytidine triphosphate => Pyrophosphate + CDP-DG(12:0/14:0); enzyme: Phosphatidate cytidylyltransferase (CDS1), Phosphatidate cytidylyltransferase, mitochondrial (TAM41)
2. CDP-DG(12:0/14:0) + Glycerol 3-phosphate => PGP(16:0/16:0) + Hydrogen Ion + Cytidine monophosphate; enzyme: CDP-diacylglycerol--glycerol-3-phosphate 3-phosphatidyltransferase (PGS1)
3. PGP(16:0/16:0) + water => phosphate + PG(16:0/16:0); enzyme: Phosphatidylglycerophosphatase GEP4, mitochondrial (GEP4)
4. PG(16:0/16:0) + CDP-DG(15:1(9Z)/27:1(9Z)) => Cytidine monophosphate + Hydrogen Ion + CL(12:0/14:0/15:1(9Z)/27:1(9Z)); enzyme: Cardiolipin synthase (CRD1)
5. CL(12:0/14:0/15:1(9Z)/27:1(9Z)) => 1-MLCL(0:0/16:0/16:0/16:0); enzyme: Cld1p (N1P9W4)
6. 2-MLCL(16:0/16:0/16:0/0:0) => CL(12:0/14:0/15:1(9Z)/27:1(9Z)); enzyme: Taz1p (N1NWI7)